chlorophyll degradation in an organism or community that the file does not name
Subsystem of Model Exported from COBRA Toolbox (emilpaulitz/PCM), a genome-scale metabolic model of an organism or community that the file does not name. It holds 8 reactions and 3 genes.

reaction | equation | compartment | EC | gene rule | PMID
pheophorbide-a,ferredoxin:oxygen oxidoreductase (biladiene-forming) | O2, oxygen + 2 H+, proton + 2 Reduced ferredoxin + Pheophorbide a + 1.58349 prot_Q9FYC2 => 2 Oxidized ferredoxin + Red chlorophyll catabolite | chloroplast | 1.14.15.17 | At3g44880 | -
primary fluorescent chlorophyll catabolite:ferredoxin oxidoreductase | 2 Oxidized ferredoxin + Primary fluorescent chlorophyll catabolite + 23.6725 prot_Q8LDU4 => 2 H+, proton + 2 Reduced ferredoxin + Red chlorophyll catabolite | chloroplast | 1.3.7.12 | At4g37000 | -
primary fluorescent chlorophyll catabolite:ferredoxin oxidoreductase (reversible) | 2 H+, proton + 2 Reduced ferredoxin + Red chlorophyll catabolite + 22.9377 prot_Q8LDU4 => 2 Oxidized ferredoxin + Primary fluorescent chlorophyll catabolite | chloroplast | 1.3.7.12 | At4g37000 | -
Transport of primary fluorescent chlorophyll catabolite to rest of the cell | Primary fluorescent chlorophyll catabolite [chloroplast] => Primary fluorescent chlorophyll catabolite [cytosol] | several | - | - | -
chlorophyllide magnesium-lyase (pheophorbide-forming) | 4 H+, proton + Chlorophyllide a + 0.369702 prot_Q66WT5 => Magnesium_cation + Pheophorbide a | chloroplast | 4.99.1.10 | At4g11910 | -
chlorophyllide magnesium-lyase (pheophorbide-forming) (reversible) | Magnesium_cation + Pheophorbide a + 6.94061 prot_Q66WT5 => 4 H+, proton + Chlorophyllide a | chloroplast | 4.99.1.10 | At4g11910 | -
(reversible) | Red chlorophyll catabolite + 0.447474 prot_standard => H2O, water + Epoxypheophorbide a | chloroplast | 1.14.15.17 | - | -
R11228 | H2O, water + Epoxypheophorbide a + 0.447474 prot_standard => Red chlorophyll catabolite | chloroplast | 1.14.15.17 | - | -

Genes: At3g44880, At4g37000, At4g11910